Organism: Mus musculus
Category: Metabolite Pathway / Metabolic
Propagated by homology from PW015981

## Description
Phosphatidylethanolamines (PE) are a class of phospholipids that incorporate a phosphoric acid headgroup into a diacylglycerol backbone. They are the second most abundant phospholipid in eukaryotic cell membranes, and contrary to phosphatidylcholine, it is concentrated with phosphatidylserine in the cell membrane's inner leaflet. In the visualization, all enzymes that are dark green in colour are membrane-localized. The first pathway synthesizes phosphatidylethanolamine from ethanolamine via the Kennedy pathway. First, the cytosol-localized enzyme choline/ethanolamine kinase catalyzes the conversion of choline into phosphocholine. Second, choline-phosphate cytidylyltransferase, localized to the endoplasmic reticulum membrane, catalyzes the conversion of phosphocholine to CDP-choline. Last, choline/ethanolaminephosphotransferase catalyzes phosphatidylcholine biosynthesis from CDP-choline. It requires either magnesium or manganese ions as cofactors. Phosphatidylethanolamine is also synthesized from phosphatidylserine at the mitochondrial inner membrane by phosphatidylserine decarboxylase. Phosphatidylserine, itself, is synthesized using a base-exchange reaction with phosphatidylcholine. This reaction is catalyzed by phosphatidylserine synthase which is located in the endoplasmic reticulum membrane.

## Steps
1. PC(14:1(9Z)/22:5(4Z,7Z,10Z,13Z,16Z)) + L-Serine => Choline + PS(14:1(9Z)/22:5(4Z,7Z,10Z,13Z,16Z)); catalyst: Phosphatidylserine synthase 1 (Ptdss1); EC 2.7.8.-
2. Transport: PS(14:1(9Z)/22:5(4Z,7Z,10Z,13Z,16Z)) [Endoplasmic Reticulum Membrane] => PS(14:1(9Z)/22:5(4Z,7Z,10Z,13Z,16Z)) [Mitochondrial Inner Membrane]
3. PS(14:1(9Z)/22:5(4Z,7Z,10Z,13Z,16Z)) => Carbon dioxide + PE(14:1(9Z)/22:5(4Z,7Z,10Z,13Z,16Z)); catalyst: Phosphatidylserine decarboxylase proenzyme, mitochondrial (Pisd)
4. Transport: PE(14:1(9Z)/22:5(4Z,7Z,10Z,13Z,16Z)) [Endoplasmic Reticulum Membrane] => PE(14:1(9Z)/22:5(4Z,7Z,10Z,13Z,16Z)) [Mitochondrial Inner Membrane]
5. Ethanolamine + Adenosine triphosphate => Adenosine diphosphate + Hydrogen Ion + O-Phosphoethanolamine; catalyst: Choline kinase alpha (Chka); EC 2.7.1.82
6. Cytidine triphosphate + O-Phosphoethanolamine => CDP-Ethanolamine + Pyrophosphate; catalyst: Ethanolamine-phosphate cytidylyltransferase (Pcyt2); EC 2.7.7.14
7. DG(14:1(9Z)/22:5(4Z,7Z,10Z,13Z,16Z)/0:0) + CDP-Ethanolamine => Cytidine monophosphate + PE(14:1(9Z)/22:5(4Z,7Z,10Z,13Z,16Z)); catalyst: Choline/ethanolaminephosphotransferase 1 (Cept1)

## Linked pathways
Phosphatidylcholine Biosynthesis via PC(14:1(9Z)/22:5(4Z,7Z,10Z,13Z,16Z))

## Proteins
Phosphatidylserine synthase 1 (Ptdss1, Q99LH2); Ethanolamine-phosphate cytidylyltransferase (Pcyt2, Q922E4); Choline kinase alpha (Chka, O54804); Choline/ethanolaminephosphotransferase 1 (Cept1, Q8BGS7); Phosphatidylserine decarboxylase proenzyme, mitochondrial (Pisd, Q8BSF4)

## Metabolites
Adenosine diphosphate; Adenosine triphosphate; CDP-Ethanolamine; Carbon dioxide; Choline; Cytidine monophosphate; Cytidine triphosphate; DG(14:1(9Z)/22:5(4Z,7Z,10Z,13Z,16Z)/0:0); Ethanolamine; Hydrogen Ion; L-Serine; O-Phosphoethanolamine; PC(14:1(9Z)/22:5(4Z,7Z,10Z,13Z,16Z)); PE(14:1(9Z)/22:5(4Z,7Z,10Z,13Z,16Z)); PS(14:1(9Z)/22:5(4Z,7Z,10Z,13Z,16Z)); Pyrophosphate

## References
PMID 19468303, PMID 15489334, PMID 15161093, PMID 21183079, PMID 10432300, PMID 16141072, PMID 6862014

Pathway: Phosphatidylethanolamine Biosynthesis PE(14:1(9Z)/22:5(4Z,7Z,10Z,13Z,16Z)) (SMP0071335, PW072351)